Transport in Listeria monocytogenes serotype 1/2a str. 10-1047
Subsystem of 1196190.3 (emmamglass/PATHGENN), a genome-scale metabolic model of Listeria monocytogenes serotype 1/2a str. 10-1047. It holds 41 reactions.
The model file names no subsystems; reactions are grouped by the subsystem or pathway that their identifiers have in BiGG, VMH, KEGG or MetaCyc, so a group may be only a fragment of its pathway.

reaction | equation | compartment | EC | gene rule | PMID
rxn31585_c: Light_rxn_2 | 3 Phosphate [extracellular] + 14 H+ [extracellular] + 3 ADP [cytosol] <-> 3 H2O [cytosol] + 3 ATP [cytosol] + 11 H+ [cytosol] | several | - | - | -
rxn18579_c: ATP phosphohydrolase (polar-amino-acid-importing) | H2O [extracellular] + L-Tyrosine [extracellular] + ATP [cytosol] -> ADP [cytosol] + Phosphate [cytosol] + H+ [cytosol] + L-Tyrosine [cytosol] | several | 3.6.3.21 | - | -
rxn05149_c: Abc-Type Manganese Permease Complex | Mn2+ [extracellular] + H2O [extracellular] + ATP [cytosol] <-> Mn2+ [cytosol] + ADP [cytosol] + Phosphate [cytosol] + H+ [cytosol] | several | 3.6.3.35, 3.A.1.15.-, 7.2.2.c | - | -
rxn08241_c: cobalt (Co+2) transport via diffusion (extracellular to periplasm) | Co2+ [extracellular] <-> Co2+ [cytosol] | several | - | - | -
rxn10604_c: sulfate transport exchange via proton symport | Sulfite [extracellular] + H+ [extracellular] <-> H+ [cytosol] + Sulfite [cytosol] | several | - | - | -
rxn30532_c: Trithionate Reductase | Trithionate [extracellular] + Ubiquinol-8 [extracellular] <-> Sulfite [cytosol] + H2S2O3 [cytosol] + Ubiquinone-8 [cytosol] | several | - | - | -
rxn13752_c: Tetrathionate Reductase | Tetrathionate [extracellular] + methymenaquinol 7 [extracellular] <-> methylmenaquinone 7 [cytosol] + 2 H2S2O3 [cytosol] | several | - | - | -
rxn13746_c: Sulfite Reductase (methylmenaquinone) | Sulfite [extracellular] + 3 methymenaquinol 7 [extracellular] <-> 3 H2O [cytosol] + H2S [cytosol] + 3 methylmenaquinone 7 [cytosol] | several | - | - | -
rxn08924_c: Mg2+-Importing Atpase | Mg [extracellular] + H2O [extracellular] + ATP [cytosol] -> ADP [cytosol] + Phosphate [cytosol] + H+ [cytosol] + Mg [cytosol] | several | 3.6.3.2, 7.2.2.m | - | -
rxn05513_c: calcium efflux  via ABC system | Ca2+ [extracellular] + H2O [extracellular] + ATP [cytosol] <-> Ca2+ [cytosol] + ADP [cytosol] + Phosphate [cytosol] + H+ [cytosol] | several | 3.6.3.-, 3.6.3.8, 7.2.2.h | - | -
rxn05177_c: Thiamine Transport Via Abc System | Thiamin [extracellular] + H2O [extracellular] + ATP [cytosol] -> ADP [cytosol] + Phosphate [cytosol] + H+ [cytosol] + Thiamin [cytosol] | several | 7.6.2.p | - | -
rxn10867_c: Nicotinamide Transport | Nicotinamide [extracellular] <-> Nicotinamide [cytosol] | several | - | - | -
rxn05223_c: Biotin ABC transporter | BIOT [extracellular] + H2O [extracellular] + ATP [cytosol] -> ADP [cytosol] + Phosphate [cytosol] + H+ [cytosol] + BIOT [cytosol] | several | - | - | -
rxn46214_c: Cotransport of L-leucine and H+ | 2 L-Leucine [extracellular] + 2 H+ [extracellular] <-> 2 H+ [cytosol] + 2 L-Leucine [cytosol] | several | - | - | -
rxn05549_c: Monosaccharide-Transporting Atpase | Thyminose [extracellular] + H2O [extracellular] + ATP [cytosol] -> ADP [cytosol] + Phosphate [cytosol] + H+ [cytosol] + Thyminose [cytosol] | several | 3.6.3.17 | - | -
rxn47471_c: Cotransport of L-methionine and H+ | 2 L-Methionine [extracellular] + 2 H+ [extracellular] <-> 2 L-Methionine [cytosol] + 2 H+ [cytosol] | several | - | - | -
rxn30504_c: Nitrite reductase (Ubiquinol-8) | Nitrite [extracellular] + H+ [extracellular] + 3 Ubiquinol-8 [extracellular] -> 2 H2O [cytosol] + NH3 [cytosol] + 3 Ubiquinone-8 [cytosol] | several | - | - | -
rxn08377_c: deoxyuridine transport via diffusion (extracellular to periplasm) | Deoxyuridine [extracellular] <-> Deoxyuridine [cytosol] | several | - | - | -
COG3601_c: Pyridoxine active transporter | Pyridoxol [extracellular] + H2O [cytosol] + ATP [cytosol] -> ADP [cytosol] + Phosphate [cytosol] + H+ [cytosol] + Pyridoxol [cytosol] | several | - | - | -
rxn12811_c: sulfate transport via sodium symport | Sulfate [extracellular] + 2 Na+ [extracellular] <-> Sulfate [cytosol] + 2 Na+ [cytosol] | several | - | - | -
rxn44825_c: Cotransport of L-histidine and H+ | 2 L-Histidine [extracellular] + 2 H+ [extracellular] <-> 2 H+ [cytosol] + 2 L-Histidine [cytosol] | several | - | - | -
rxn40745_c: Cotransport of L-phenylalanine and H+ | 2 L-Phenylalanine [extracellular] + 2 H+ [extracellular] <-> 2 L-Phenylalanine [cytosol] + 2 H+ [cytosol] | several | - | - | -
rxn32502_c: - | L-Glutamate [extracellular] + L-Proline [extracellular] <-> L-Glutamate [cytosol] + L-Proline [cytosol] | several | - | - | -
rxn18585_c: Nonpolar-Amino-Acid-Transporting Atpase | H2O [extracellular] + ATP [cytosol] + L-Tryptophan [extracellular] -> ADP [cytosol] + Phosphate [cytosol] + L-Tryptophan [cytosol] + H+ [cytosol] | several | 3.6.3.22 | - | -
rxn29888_c: Folate Transport (Plasma Membrane) | Folate [extracellular] <-> Folate [cytosol] | several | - | - | -
rxn08233_c: Chloride/Proton Antiport | 2 Cl- [extracellular] + H+ [extracellular] <-> H+ [cytosol] + 2 Cl- [cytosol] | several | - | - | -
rxn08293_c: deoxyadenosine transport via diffusion (extracellular to periplasm) | Deoxyadenosine [extracellular] <-> Deoxyadenosine [cytosol] | several | - | - | -
rxn31584_c: Light_rxn_1 | 2 NADPH [cytosol] + O2 [cytosol] + 14 H+ [cytosol] -> 2 H2O [extracellular] + 2 NADP [cytosol] + 12 H+ [extracellular] | several | - | - | -
rxn05224_c: Riboflavin permease | Riboflavin [extracellular] <-> Riboflavin [cytosol] | several | - | - | -
rxn05226_c: D-Glucose Transport Via Pep:Pyr Pts | D-Glucose [extracellular] + Phosphoenolpyruvate [cytosol] -> Pyruvate [cytosol] + D-glucose-6-phosphate [cytosol] | several | - | - | -
rxn09306_c: L-threonine  via sodium symport (periplasm) | L-Threonine [extracellular] + Na+ [extracellular] <-> L-Threonine [cytosol] + Na+ [cytosol] | several | - | - | -
rxn47859_c: Cotransport of L-alanine and H+ | 2 L-Alanine [extracellular] + 2 H+ [extracellular] <-> 2 L-Alanine [cytosol] + 2 H+ [cytosol] | several | - | - | -
rxn42058_c: Cotransport of L-glycine and H+ | 2 Glycine [extracellular] + 2 H+ [extracellular] <-> 2 Glycine [cytosol] + 2 H+ [cytosol] | several | - | - | -
rxn27379_c: sodium independent glutamine/arginine exchange | L-Arginine [extracellular] + L-Glutamine [extracellular] <-> L-Arginine [cytosol] + L-Glutamine [cytosol] | several | - | - | -
rxn47074_c: Cotransport of L-cysteine and H+ | 2 H+ [extracellular] + 2 L-Cysteine [extracellular] <-> 2 H+ [cytosol] + 2 L-Cysteine [cytosol] | several | - | - | -
rxn05669_c: Trans-Rxnbwi-115637.Ce.Maizeexp.Val_Val | H+ [extracellular] + L-Valine [extracellular] <-> H+ [cytosol] + L-Valine [cytosol] | several | - | - | -
rxn08856_c: L-lysine transport via diffusion (extracellular to periplasm) | L-Lysine [extracellular] <-> L-Lysine [cytosol] | several | - | - | -
rxn05241_c: L-Isoleucine Transport In Via Sodium Symport | L-Isoleucine [extracellular] + Na+ [extracellular] <-> L-Isoleucine [cytosol] + Na+ [cytosol] | several | - | - | -
rxn34357_c: Aspartate:Na+ symporter | L-Aspartate [extracellular] + Na+ [extracellular] <-> L-Aspartate [cytosol] + Na+ [cytosol] | several | - | - | -
rxn42988_c: Cotransport of L-serine and H+ | 2 L-Serine [extracellular] + 2 H+ [extracellular] <-> 2 L-Serine [cytosol] + 2 H+ [cytosol] | several | - | - | -
rxn05508_c: Trans-Rxnbwi-115637.Ce.Maizeexp.Asn_Asn | H+ [extracellular] + L-Asparagine [extracellular] <-> H+ [cytosol] + L-Asparagine [cytosol] | several | - | - | -